One subsystem of Achromobacter xylosoxidans GCA_014353695.1 (cristalzucsd/Achromobacter_xylosoxidans), a genome-scale metabolic model of Achromobacter xylosoxidans: 12 reactions and 11 genes.
The model file names no subsystems; reactions are grouped by the subsystem or pathway that their identifiers have in BiGG, VMH, KEGG or MetaCyc, so a group may be only a fragment of its pathway.

- 2 O2 + 2 Nitric oxide + NADPH → H+ + NADP+ + 2 Nitrate in the cytoplasm. Nitric oxide dioxygenase (EC 1.14.12.17), encoded by G_MBD0870684__46__1 [MBD0870684.1].
- 2 O2 + 2 Nitric oxide + NADH → H+ + NAD+ + 2 Nitrate in the cytoplasm. Nitric oxide dioxygenase (EC 1.14.12.17), encoded by G_MBD0870684__46__1 [MBD0870684.1].
- Phenethylamine + H2O + O2 → Ammonium + Phenylacetaldehyde + Hydrogen peroxide in the periplasm. Phenethylamine oxidase (EC 1.4.3.4, 1.4.3.22, 1.4.3.21, 1.4.3.6), no gene assigned.
- H2O [periplasm] + Nitrite [periplasm] + Ubiquinone-8 [cytoplasm] ⇌ Ubiquinol-8 [cytoplasm] + Nitrate [periplasm]. Nitrate reductase (Ubiquinol-8), no gene assigned.
- Ammonium + ATP + CO2 ⇌ 2 H+ + ADP + Carbamoyl phosphate in the cytoplasm. Carbamate kinase (EC 2.7.2.2), encoded by G_MBD0868530__46__1 [MBD0868530.1].
- H2O + Allantoin → H+ + Allantoate in the cytoplasm. Allantoinase (EC 3.5.2.5), encoded by G_MBD0871875__46__1 [MBD0871875.1].
- 2 H+ + H2O + Allantoate → Ammonium + S-ureidoglycine + CO2 in the cytoplasm. Allantoate amidinohydrolase, encoded by G_MBD0868597__46__1 [MBD0868597.1].
- H2O + S-ureidoglycine → Ammonium + (-)-Ureidoglycolate in the cytoplasm. Ureidoglycine aminohydrolase, no gene assigned.
- 2 H+ + H2O + (-)-Ureidoglycolate → Glyoxylate + 2 Ammonium + CO2 in the cytoplasm. Ureidoglycolate hydrolase (EC 3.5.3.19, 3.5.1.116), no gene assigned.
- H2O + Formamide → Ammonium + Formate in the cytoplasm. Formamidase (EC 3.5.1.49), encoded by G_MBD0872369__46__1 [MBD0872369.1].
- Urea + ATP + Bicarbonate ⇌ H+ + ADP + Phosphate + Allophanate in the cytoplasm. Urea carboxylase (EC 6.3.4.6), encoded by G_MBD0872518__46__1 [MBD0872518.1].
- 3 H+ + H2O + Allophanate ⇌ 2 Ammonium + 2 CO2 in the cytoplasm. Allophanate hydrolase (EC 3.5.1.54), encoded by ((G_MBD0871214__46__1 [MBD0871214.1] or G_MBD0869691__46__1 [MBD0869691.1]) and (G_MBD0869692__46__1 [MBD0869692.1] or G_MBD0871213__46__1 [MBD0871213.1])) or G_MBD0872793__46__1 [MBD0872793.1].

Genes: G_MBD0870684__46__1, G_MBD0871214__46__1, G_MBD0869691__46__1, G_MBD0869692__46__1, G_MBD0871213__46__1, G_MBD0872793__46__1, G_MBD0868597__46__1, G_MBD0868530__46__1, G_MBD0871875__46__1, G_MBD0872369__46__1, G_MBD0872518__46__1

Subsystem: Nitrogen metabolism